A KEGG organism pathway
Organism: Variovorax sp. 38R (Prokaryotes > Bacteria > Betaproteobacteria > Variovorax)
Genes are placed on KEGG's reference pathway by orthology. The organism may not use every step.
Only part of this genome's gene assignments is listed here.

[Reactions]
1,3,4,6-Tetrachloro-1,4-cyclohexadiene => 2,4,5-Trichloro-2,5-cyclohexadiene-1-ol. 1,3,4,6-Tetrachloro-1,4-cyclohexadiene + H2O <=> 2,4,5-Trichloro-2,5-cyclohexadiene-1-ol + Hydrochloric acid (R05369, EC 3.8.1.5). Catalysed by haloalkane dehalogenase: tadA (IG196_14040).
2,4,5-Trichloro-2,5-cyclohexadiene-1-ol => 2,5-Dichloro-2,5-cyclohexadiene-1,4-diol. 2,4,5-Trichloro-2,5-cyclohexadiene-1-ol + H2O <=> 2,5-Dichloro-2,5-cyclohexadiene-1,4-diol + Hydrochloric acid (R05370, EC 3.8.1.5). Catalysed by haloalkane dehalogenase: tadA.
2,5-Dichloro-carboxymethylenebut-2-en-4-olide => 2,5-Dichloro-4-oxohex-2-enedioate. 2,5-Dichloro-carboxymethylenebut-2-en-4-olide + H2O <=> 2,5-Dichloro-4-oxohex-2-enedioate (R06835, EC 3.1.1.45). Catalysed by carboxymethylenebutenolidase: IG196_09500.
cis-2-Chloro-4-carboxymethylenebut-2-en-1,4-olide => 2-Chloromaleylacetate. cis-2-Chloro-4-carboxymethylenebut-2-en-1,4-olide + H2O <=> 2-Chloromaleylacetate (R05511, EC 3.1.1.45). Catalysed by carboxymethylenebutenolidase: IG196_09500.
trans-4-Carboxymethylenebut-2-en-4-olide => 2-Maleylacetate. trans-4-Carboxymethylenebut-2-en-4-olide + H2O <=> 2-Maleylacetate (R06838, EC 3.1.1.45). Catalysed by carboxymethylenebutenolidase: IG196_09500.
cis-4-Carboxymethylenebut-2-en-4-olide => 2-Maleylacetate. cis-4-Carboxymethylenebut-2-en-4-olide + H2O <=> 2-Maleylacetate (R03893, EC 3.1.1.45). Catalysed by carboxymethylenebutenolidase: IG196_09500.
Protoanemonin => cis-Acetylacrylate. Protoanemonin + H2O <=> cis-Acetylacrylate (R05510, EC 3.1.1.45). Catalysed by carboxymethylenebutenolidase: IG196_09500.
4-Chlorocatechol => 5-Chloro-2-hydroxymuconic semialdehyde. 4-Chlorocatechol + Oxygen <=> 5-Chloro-2-hydroxymuconic semialdehyde (R05406, EC 1.13.11.2). Catalysed by catechol 2,3-dioxygenase: IG196_08115.
beta-1,2,3,4,5,6-Hexachlorocyclohexane => beta-2,3,4,5,6-Pentachlorocyclohexanol. beta-1,2,3,4,5,6-Hexachlorocyclohexane + H2O <=> beta-2,3,4,5,6-Pentachlorocyclohexanol + Hydrochloric acid (R07669, EC 3.8.1.5). Catalysed by haloalkane dehalogenase: tadA.
beta-2,3,4,5,6-Pentachlorocyclohexanol => beta-2,3,5,6-Tetrachloro-1,4-cyclohexanediol. beta-2,3,4,5,6-Pentachlorocyclohexanol + H2O <=> beta-2,3,5,6-Tetrachloro-1,4-cyclohexanediol + Hydrochloric acid (R07670, EC 3.8.1.5). Catalysed by haloalkane dehalogenase: tadA.
2,3,5-Trichlorodienelactone => 2,3,5-Trichloromaleylacetate. 2,3,5-Trichlorodienelactone + H2O <=> 2,3,5-Trichloromaleylacetate (R09136, EC 3.1.1.45). Catalysed by carboxymethylenebutenolidase: IG196_09500.

The pathway described above: Chlorocyclohexane and chlorobenzene degradation - Variovorax sp. 38R
KEGG pathway vav00361
Class: Metabolism > Xenobiotics biodegradation and metabolism
